Pathway: One carbon pool by folate - Shewanella sp. LZH-2
KEGG pathway shel00670
Organism: Shewanella sp. LZH-2 (Prokaryotes > Bacteria > other Gammaproteobacteria > Shewanella)
Derived from the reference map by orthology, which does not show that the pathway is active here.
Only part of this genome's gene assignments is listed here.
Class: Metabolism > Metabolism of cofactors and vitamins

C1-unit interconversion, prokaryotes (module M00140, partly present):
1) Tetrahydrofolate <=> 5,10-Methylenetetrahydrofolate. 5,10-Methylenetetrahydrofolate + Glycine + H2O <=> Tetrahydrofolate + L-Serine (R00945, EC 2.1.2.1). Catalysed by glycine hydroxymethyltransferase: JM642_05550.
2) 5,10-Methylenetetrahydrofolate <=> 5,10-Methenyltetrahydrofolate. 5,10-Methylenetetrahydrofolate + NADP+ <=> 5,10-Methenyltetrahydrofolate + NADPH (R01220, EC 1.5.1.5). Catalysed by methylenetetrahydrofolate dehydrogenase (NADP+) / methenyltetrahydrofolate cyclohydrolase: folD (JM642_12685).
3) 5,10-Methenyltetrahydrofolate <=> 10-Formyltetrahydrofolate. 5,10-Methenyltetrahydrofolate + H2O <=> 10-Formyltetrahydrofolate + H+ (R01655, EC 3.5.4.9). Catalysed by methylenetetrahydrofolate dehydrogenase (NADP+) / methenyltetrahydrofolate cyclohydrolase: folD.
4) 10-Formyltetrahydrofolate <=> Tetrahydrofolate. Reaction R00943.

Further reactions:
- 5-Methyltetrahydrofolate <=> Tetrahydrofolate. 5-Methyltetrahydrofolate + L-Homocysteine <=> Tetrahydrofolate + L-Methionine (R00946, EC 2.1.1.13). Catalysed by 5-methyltetrahydrofolate--homocysteine methyltransferase: metH (JM642_16060).
- Tetrahydrofolate <=> 5,10-Methylenetetrahydrofolate. [Protein]-S8-aminomethyldihydrolipoyllysine + Tetrahydrofolate <=> Dihydrolipoylprotein + 5,10-Methylenetetrahydrofolate + Ammonia (R04125, EC 2.1.2.10). Catalysed by glycine cleavage system T protein (aminomethyltransferase): gcvT (JM642_17090).
- 5,10-Methylenetetrahydrofolate <=> Dihydrofolate. dUMP + 5,10-Methylenetetrahydrofolate <=> Dihydrofolate + dTMP (R02101, EC 2.1.1.45). Catalysed by thymidylate synthase: thyA (JM642_14625).
- Dihydrofolate <=> Tetrahydrofolate. Tetrahydrofolate + NAD+ <=> Dihydrofolate + NADH + H+ (R00936, EC 1.5.1.3). Catalysed by dihydrofolate reductase: folA (JM642_04885); dihydromonapterin reductase / dihydrofolate reductase: folM (JM642_17125).
- Dihydrofolate <=> Tetrahydrofolate. Tetrahydrofolate + NADP+ <=> Dihydrofolate + NADPH + H+ (R00939, EC 1.5.1.3). Catalysed by dihydrofolate reductase: folA; dihydromonapterin reductase / dihydrofolate reductase: folM.
- 5,10-Methylenetetrahydrofolate => 5-Methyltetrahydrofolate. 5-Methyltetrahydrofolate + NAD+ <=> 5,10-Methylenetetrahydrofolate + NADH + H+ (R07168, EC 1.5.1.54). Catalysed by methylenetetrahydrofolate reductase (NADH): metF (JM642_03050).
- 5,10-Methenyltetrahydrofolate => Folinic acid. Folinic acid <=> 5,10-Methenyltetrahydrofolate + H2O (R02300, EC 2.1.2.10). Catalysed by glycine cleavage system T protein (aminomethyltransferase): gcvT.
- 5,10-Methenyltetrahydrofolate => Tetrahydrofolate. 5'-Phosphoribosylglycinamide + 5,10-Methenyltetrahydrofolate + H2O <=> 5'-Phosphoribosyl-N-formylglycinamide + Tetrahydrofolate (R04326, EC 2.1.2.2). Catalysed by phosphoribosylglycinamide formyltransferase 1: purN (JM642_08390).
- 10-Formyltetrahydrofolate => Tetrahydrofolate. 10-Formyltetrahydrofolate + H2O <=> Formate + Tetrahydrofolate (R00944, EC 3.5.1.10). Catalysed by formyltetrahydrofolate deformylase: purU (JM642_13415).
- 10-Formyltetrahydrofolate <=> Tetrahydrofolate. 10-Formyltetrahydrofolate + 5'-Phosphoribosylglycinamide <=> Tetrahydrofolate + 5'-Phosphoribosyl-N-formylglycinamide (R04325, EC 2.1.2.2). Catalysed by phosphoribosylglycinamide formyltransferase 1: purN.
- 10-Formyltetrahydrofolate <=> Tetrahydrofolate. 10-Formyltetrahydrofolate + 1-(5'-Phosphoribosyl)-5-amino-4-imidazolecarboxamide <=> Tetrahydrofolate + 1-(5'-Phosphoribosyl)-5-formamido-4-imidazolecarboxamide (R04560, EC 2.1.2.3). Catalysed by phosphoribosylaminoimidazolecarboxamide formyltransferase / IMP cyclohydrolase: purH (JM642_18415).
- Folate => Tetrahydrofolate. Tetrahydrofolate + 2 NAD+ <=> Folate + 2 NADH + 2 H+ (R00937, EC 1.5.1.3). Catalysed by dihydrofolate reductase: folA.
- Folate => Tetrahydrofolate. Tetrahydrofolate + 2 NADP+ <=> Folate + 2 NADPH + 2 H+ (R00940, EC 1.5.1.3). Catalysed by dihydrofolate reductase: folA.
- Folate <=> Dihydrofolate. Dihydrofolate + NAD+ <=> Folate + NADH + H+ (R02235, EC 1.5.1.3). Catalysed by dihydrofolate reductase: folA.
- Folate <=> Dihydrofolate. Dihydrofolate + NADP+ <=> Folate + NADPH + H+ (R02236, EC 1.5.1.3). Catalysed by dihydrofolate reductase: folA.

Other genes on the map:
- gcvP (JM642_17080): glycine cleavage system P protein (glycine dehydrogenase) [K00281; EC 1.4.4.2]
- lpdA (JM642_18485): dihydrolipoyl dehydrogenase [K00382; EC 1.8.1.4]
- gcvH (JM642_17085): glycine cleavage system H protein [K02437]

Modules complete in this genome:
- Glycine cleavage system (M00621)
